One subsystem of Treg_SpecificModel_matlab (HelikarLab/COMO), a genome-scale metabolic model of Homo sapiens: 9 reactions and 18 genes.

reaction | equation | compartment | EC | gene rule | PMID
GTHP | 2 Reduced Glutathione + Hydrogen Peroxide -> Glutathione Disulfide (Oxidized Glutathione) + 2 H2O | cytoplasm | 1.11.1.9 | PRDX2 or PRDX1 or GPX2 or GPX1 or GPX4 | -
r0021 | 2 Reduced Glutathione + NAD+ <-> Glutathione Disulfide (Oxidized Glutathione) + H+ + NADH | cytoplasm | 1.8.1.7 | GSR | -
Glutathione peroxidase | 2 Reduced Glutathione + Hydrogen Peroxide -> Glutathione Disulfide (Oxidized Glutathione) + 2 H2O | extracellular | 1.11.1.9 | GPX3 or GPX6 or GPX7 or GPX2 or GPX1 | -
Glutathione transport into mitochondria | ATP [cytoplasm] + Reduced Glutathione [cytoplasm] + H2O [cytoplasm] -> ADP [cytoplasm] + Reduced Glutathione [mitochondrion] + H+ [cytoplasm] + Orthophosphate [cytoplasm] | several | - | - | -
r0022 | 2 Reduced Glutathione + NAD+ <-> Glutathione Disulfide (Oxidized Glutathione) + H+ + NADH | mitochondrion | 1.8.1.7 | GSR | -
r0129 | Reduced Glutathione + H2O <-> L-Cysteinylglycine + L-Glutamate | cytoplasm | 3.4.11.4 | ((GGT5) or GGT1 or GGTLC1 or GGT2P or LOC102724197 or GGT7 or (GGT6)) or (((GGT5) or GGT1 or GGTLC1 or GGT2P or LOC102724197 or GGT7 or (GGT6)) and (GGTLC2)) | -
Alanyl aminopeptidase (cys-gly) | L-Cysteinylglycine + H2O -> L-Cysteine + Glycine | cytoplasm | 3.4.11.1 | ANPEP | -
r0130 | Reduced Glutathione + H2O <-> L-Cysteinylglycine + L-Glutamate | extracellular | 3.4.11.4 | ((GGT5) or GGT1 or GGTLC1 or GGT2P or LOC102724197 or GGT7 or (GGT6)) or (((GGT5) or GGT1 or GGTLC1 or GGT2P or LOC102724197 or GGT7 or (GGT6)) and (GGTLC2)) | -
Alanyl aminopeptidase (cys-gly) (e) | L-Cysteinylglycine + H2O -> L-Cysteine + Glycine | extracellular | 3.4.11.2 | ANPEP | -

Genes: ANPEP, PRDX2, PRDX1, GPX2, GPX1, GPX4, GPX3, GPX6, GPX7, GSR, GGT5, GGT1, GGTLC1, GGT2P, LOC102724197, GGT7, GGT6, GGTLC2

Subsystem: Glutathione metabolism